Steroid biosynthesis in an organism or community that the file does not name
Subsystem of matlab_r5 (LabFisUFV/lista-GEM), a genome-scale metabolic model of an organism or community that the file does not name. It holds 32 reactions and 19 genes.
The model file names no subsystems; reactions are grouped by the subsystem or pathway that their identifiers have in BiGG, VMH, KEGG or MetaCyc, so a group may be only a fragment of its pathway.

- oleoyl-CoA + episterol <=> CoA + episteryl oleate in the endoplasmic reticulum membrane. acyl-CoA:sterol acyltransferase (oleoyl-CoA:episterol), ER membrane (EC 2.3.1.26), encoded by ODQ70416.1 or ODQ75508.1. Included by getModelFromHomology
- oleoyl-CoA + ergosterol <=> CoA + ergosteryl oleate in the endoplasmic reticulum membrane. acyl-CoA:sterol acyltransferase (oleoyl-CoA:ergosterol), ER membrane (EC 2.3.1.26), encoded by ODQ70416.1 or ODQ75508.1. Included by getModelFromHomology
- oleoyl-CoA + fecosterol <=> CoA + fecosteryl oleate in the endoplasmic reticulum membrane. acyl-CoA:sterol acyltransferase (oleoyl-CoA:fecosterol), ER membrane (EC 2.3.1.26), encoded by ODQ70416.1 or ODQ75508.1. Included by getModelFromHomology
- oleoyl-CoA + lanosterol <=> CoA + lanosteryl oleate in the endoplasmic reticulum membrane. acyl-CoA:sterol acyltransferase (oleoyl-CoA:lanosterol), ER membrane (EC 2.3.1.26), encoded by ODQ70416.1 or ODQ75508.1. Included by getModelFromHomology
- oleoyl-CoA + zymosterol <=> CoA + zymosteryl oleate in the endoplasmic reticulum membrane. acyl-CoA:sterol acyltransferase (oleoyl-CoA:zymosterol), ER membrane (EC 2.3.1.26), encoded by ODQ70416.1 or ODQ75508.1. Included by getModelFromHomology
- palmitoleoyl-CoA(4-) + episterol <=> CoA + episteryl palmitoleate in the endoplasmic reticulum membrane. acyl-CoA:sterol acyltransferase (palmitoleoyl-CoA:episterol), ER membrane (EC 2.3.1.26), encoded by ODQ70416.1 or ODQ75508.1. Included by getModelFromHomology
- palmitoleoyl-CoA(4-) + ergosterol <=> CoA + ergosteryl palmitoleate in the endoplasmic reticulum membrane. acyl-CoA:sterol acyltransferase (palmitoleoyl-CoA:ergosterol), ER membrane (EC 2.3.1.26), encoded by ODQ70416.1 or ODQ75508.1. Included by getModelFromHomology
- ergosterol + palmitoleoyl-CoA <=> CoA + ergosteryl palmitoleate in the endoplasmic reticulum membrane. acyl-CoA:sterol acyltransferase (palmitoleoyl-CoA:ergosterol), ER membrane (EC 2.3.1.26), encoded by YALI0F06578g. Reaction included due to orthology and bidirectional BLAST with S. cerevisiae gene, added by getModelFromHomology
- palmitoleoyl-CoA(4-) + fecosterol <=> CoA + fecosteryl palmitoleate in the endoplasmic reticulum membrane. acyl-CoA:sterol acyltransferase (palmitoleoyl-CoA:fecosterol), ER membrane (EC 2.3.1.26), encoded by ODQ70416.1 or ODQ75508.1. Included by getModelFromHomology
- palmitoleoyl-CoA(4-) + lanosterol <=> CoA + lanosteryl palmitoleate in the endoplasmic reticulum membrane. acyl-CoA:sterol acyltransferase (palmitoleoyl-CoA:lanosterol), ER membrane (EC 2.3.1.26), encoded by ODQ70416.1 or ODQ75508.1. Included by getModelFromHomology
- palmitoleoyl-CoA(4-) + zymosterol <=> CoA + zymosteryl palmitoleate in the endoplasmic reticulum membrane. acyl-CoA:sterol acyltransferase (palmitoleoyl-CoA:zymosterol), ER membrane (EC 2.3.1.26), encoded by ODQ70416.1 or ODQ75508.1. Included by getModelFromHomology
- ergosta-5,7,22,24(28)-tetraen-3beta-ol + H+ + NADPH => ergosterol + NADP(+) in the endoplasmic reticulum. C-s24 sterol reductase (EC 1.3.1.71), encoded by ODQ69265.1. Included by getModelFromHomology
- (S)-2,3-epoxysqualene => lanosterol in the cytoplasm. lanosterol synthase (EC 5.4.99.7), encoded by ODQ73786.1. Included by getModelFromHomology
- 2 H+ + lanosterol + 3 NADPH + 3 oxygen => 4,4-dimethyl-5alpha-cholesta-8,14,24-trien-3beta-ol + formate + 4 H2O + 3 NADP(+) in the cytoplasm. cytochrome P450 lanosterol 14-alpha-demethylase (NADP) (EC 1.14.13.70, 1.6.2.4), encoded by ODQ71221.1 and ODQ74566.1. Included by getModelFromHomology
- 4,4-dimethyl-5alpha-cholesta-8,14,24-trien-3beta-ol + H+ + NADPH => 14-demethyllanosterol + NADP(+) in the cytoplasm. C-14 sterol reductase (EC 1.3.1.70), encoded by ODQ75451.1. Included by getModelFromHomology
- 14-demethyllanosterol + 3 H+ + 3 NADPH + 3 oxygen => 4beta-methylzymosterol-4alpha-carboxylic acid + 4 H2O + 3 NADP(+) in the cytoplasm. C-4 sterol methyl oxidase (4,4-dimethylzymosterol) (EC 1.14.13.72), encoded by ODQ72570.1. Included by getModelFromHomology
- 4beta-methylzymosterol-4alpha-carboxylic acid + NAD => 3-dehydro-4-methylzymosterol + CO2 + H+ + NADH in the cytoplasm. C-3 sterol dehydrogenase (4-methylzymosterol) (EC 1.1.1.170), encoded by ODQ70337.1. Included by getModelFromHomology
- 3-dehydro-4-methylzymosterol + H+ + NADPH => 4alpha-methylzymosterol + NADP(+) in the cytoplasm. C-3 sterol keto reductase (4-methylzymosterol) (EC 1.1.1.270), encoded by ODQ69384.1 or ODQ71715.1. Included by getModelFromHomology
- 4alpha-methylzymosterol + H+ + NADPH + oxygen => H2O + NADP(+) + zymosterol intermediate 1a in the cytoplasm. C-4 methyl sterol oxidase (EC 1.14.13.72), encoded by ODQ72570.1. Included by getModelFromHomology
- NADP(+) + zymosterol intermediate 1c => CO2 + H+ + NADPH + zymosterol intermediate 2 in the cytoplasm. C-3 sterol dehydrogenase (EC 1.1.1.170), encoded by ODQ70337.1. Included by getModelFromHomology
- H+ + NADPH + zymosterol intermediate 2 => NADP(+) + zymosterol in the cytoplasm. C-3 sterol keto reductase (zymosterol) (EC 1.1.1.270), encoded by ODQ69384.1 or ODQ71715.1. Included by getModelFromHomology
- S-adenosyl-L-methionine + zymosterol => fecosterol + H+ + S-adenosyl-L-homocysteine in the cytoplasm. S-adenosyl-methionine delta-24-sterol-c-methyltransferase (EC 2.1.1.41), encoded by ODQ71924.1. Included by getModelFromHomology
- fecosterol => episterol in the cytoplasm. C-8 sterol isomerase (EC 5.-.-.-), encoded by ODQ70443.1. Included by getModelFromHomology
- episterol + H+ + NADPH + oxygen => ergosta-5,7,24(28)-trien-3beta-ol + 2 H2O + NADP(+) in the cytoplasm. C-5 sterol desaturase (EC 1.14.19.20), encoded by ODQ71101.1. Included by getModelFromHomology
- ergosta-5,7,24(28)-trien-3beta-ol + H+ + NADPH + oxygen => ergosta-5,7,22,24(28)-tetraen-3beta-ol + 2 H2O + NADP(+) in the cytoplasm. C-22 sterol desaturase (NADP) (EC 1.14.19.41), encoded by ODQ76372.1. Included by getModelFromHomology
- H+ + NADPH + oxygen + zymosterol intermediate 1a => 2 H2O + NADP(+) + zymosterol intermediate 1b in the cytoplasm. C-4 methyl sterol oxidase (EC 1.14.13.72), encoded by ODQ72570.1. Included by getModelFromHomology
- H+ + NADPH + oxygen + zymosterol intermediate 1b => H2O + NADP(+) + zymosterol intermediate 1c in the cytoplasm. C-4 methyl sterol oxidase (EC 1.14.13.72), encoded by ODQ72570.1. Included by getModelFromHomology
- H+ + NADH + oxygen + squalene => (S)-2,3-epoxysqualene + H2O + NAD in the endoplasmic reticulum. squalene epoxidase (NAD) (EC 1.14.14.17), encoded by ODQ70861.1. Included by getModelFromHomology
- H+ + NADPH + oxygen + squalene => (S)-2,3-epoxysqualene + H2O + NADP(+) in the endoplasmic reticulum. squalene epoxidase (NADP) (EC 1.14.14.17), encoded by ODQ70861.1. Included by getModelFromHomology
- 2 farnesyl diphosphate + H+ + NADPH => 2 diphosphate + NADP(+) + squalene in the cytoplasm. squalene synthase (EC 2.5.1.21), encoded by ODQ75776.1. Included by getModelFromHomology
- ergosteryl palmitoleate + H2O => ergosterol + H+ + palmitoleate in the lipid particle. ergosteryl ester hydrolase (16:1), lipid particle (EC 3.1.1.13), encoded by ODQ74851.1. Included by getModelFromHomology
- H2O + ergosteryl oleate => ergosterol + H+ + oleate in the lipid particle. ergosteryl ester hydrolase (18:1), lipid particle (EC 3.1.1.13), encoded by ODQ74851.1. Included by getModelFromHomology

Genes: ODQ70416.1, ODQ75508.1, ODQ75451.1, ODQ76372.1, ODQ70337.1, ODQ69384.1, ODQ71715.1, ODQ72570.1, ODQ71101.1, ODQ70443.1, ODQ69265.1, ODQ71221.1, ODQ74566.1, ODQ73786.1, ODQ71924.1, ODQ70861.1, ODQ75776.1, ODQ74851.1, YALI0F06578g